One subsystem of model_modified (SysBioChalmers/EnzymeConstrained_humanModels), a genome-scale metabolic model of Homo sapiens: 17 reactions and 13 genes.

- (13Z)-eicosenoyl-CoA + FAD -> FADH2 + trans,cis-2,13-eicosadienoyl-CoA in the mitochondria. Medium-Chain Acyl Coenzyme A Dehydrogenase (EC 1.3.8.7, 1.3.8.8, 1.3.8.9, 1.3.99.-), encoded by ACADVL or ACADM or ACAD9.
- H2O + trans,cis-2,13-eicosadienoyl-CoA -> 3(S)-hydroxy-13-cis-eicosenoyl-CoA in the mitochondria. Enoyl Coenzyme A Hydratase (EC 4.2.1.17), encoded by HADHA and EHHADH and ECHS1.
- 3(S)-hydroxy-13-cis-eicosenoyl-CoA + NAD+ -> 3-oxo-13-cis-eicosenoyl-CoA + H+ + NADH in the mitochondria. 3-Hydroxyacyl Coenzyme A Dehydrogenase (EC 1.1.1.35, 1.1.1.211), encoded by HSD17B10 and HADHA and HADH.
- 3-oxo-13-cis-eicosenoyl-CoA + CoA -> acetyl-CoA + cis-vaccenoyl-CoA in the mitochondria. Acetyl Coenzyme A C-Acyltransferase (EC 2.3.1.16, 1.1.1.211), encoded by HADHA and HADHB and ACAA2.
- cis-vaccenoyl-CoA + FAD -> FADH2 + trans,cis-octadeca-2,11-dienoyl-CoA in the mitochondria. Medium-Chain Acyl Coenzyme A Dehydrogenase (EC 1.3.8.7, 1.3.8.8, 1.3.8.9, 1.3.99.-), encoded by ACADVL or ACADM or ACAD9.
- H2O + trans,cis-octadeca-2,11-dienoyl-CoA -> (S)-3-hydroxy-11-cis-octadecenoyl-CoA in the mitochondria. Enoyl Coenzyme A Hydratase (EC 4.2.1.17), encoded by HADHA and EHHADH and ECHS1.
- (S)-3-hydroxy-11-cis-octadecenoyl-CoA + NAD+ -> 3-oxo-11-cis-octadecenoyl-CoA + H+ + NADH in the mitochondria. 3-Hydroxyacyl Coenzyme A Dehydrogenase (EC 1.1.1.35, 1.1.1.211), encoded by HSD17B10 and HADHA and HADH.
- 3-oxo-11-cis-octadecenoyl-CoA + CoA -> acetyl-CoA + palmitoleoyl-CoA in the mitochondria. Acetyl Coenzyme A C-Acyltransferase (EC 2.3.1.16, 1.1.1.211), encoded by HADHA and HADHB and ACAA2.
- FAD + palmitoleoyl-CoA -> FADH2 + trans,cis-hexadeca-2,9-dienoyl-CoA in the mitochondria. HMR_3250 (EC 1.3.8.7, 1.3.8.8, 1.3.8.9, 1.3.99.-), encoded by ACADVL or ACADM or ACAD9. PMID 1047780, 8973539, 11135616.
- H2O + trans,cis-hexadeca-2,9-dienoyl-CoA -> (S)-3-hydroxypalmitoleoyl-CoA in the mitochondria. HMR_3252 (EC 4.2.1.17), encoded by HADHA and EHHADH and ECHS1. PMID 9920399, 10407780, 9568246, 7923814.
- (S)-3-hydroxypalmitoleoyl-CoA + NAD+ -> 3-oxopalmitoleoyl-CoA + H+ + NADH in the mitochondria. HMR_3254 (EC 1.1.1.35, 1.1.1.211), encoded by HSD17B10 and HADHA and HADH. PMID 7923814, 8319713, 11427448, 9920399.
- 3-oxopalmitoleoyl-CoA + CoA -> (7Z)-tetradecenoyl-CoA + acetyl-CoA in the mitochondria. HMR_3256 (EC 2.3.1.16, 1.1.1.211), encoded by HADHA and HADHB and ACAA2. PMID 7923814, 9920399, 9568246.
- (7Z)-tetradecenoyl-CoA + FAD -> FADH2 + trans,cis-myristo-2,7-dienoyl-CoA in the mitochondria. HMR_3258 (EC 1.3.8.7, 1.3.8.8, 1.3.8.9, 1.3.99.-), encoded by ACADVL or ACADM or ACAD9. PMID 1047780, 8973539, 11135616.
- H2O + trans,cis-myristo-2,7-dienoyl-CoA -> cis-(3S)-hydroxytetradec-7-enoyl-CoA in the mitochondria. HMR_3260 (EC 4.2.1.17), encoded by HADHA and EHHADH and ECHS1. PMID 9568246, 7923814, 9920399, 10407780.
- cis-(3S)-hydroxytetradec-7-enoyl-CoA + NAD+ -> 3-oxomyrist-7-enoyl-CoA + H+ + NADH in the mitochondria. HMR_3262 (EC 1.1.1.35, 1.1.1.211), encoded by HSD17B10 and HADHA and HADH. PMID 8319713, 11427448, 9920399, 7923814.
- 3-oxomyrist-7-enoyl-CoA + CoA -> (5Z)-dodecenoyl-CoA + acetyl-CoA in the mitochondria. HMR_3264 (EC 2.3.1.16, 1.1.1.211), encoded by HADHA and HADHB and ACAA2. PMID 9920399, 9568246, 7923814.
- (2E)-dodecenoyl-CoA <-> (5Z)-dodecenoyl-CoA in the mitochondria. HMR_3272 (EC 5.3.3.8, 5.3.3.-), encoded by ECH1 or ECI1 or ECI2. PMID 8486162.

Genes: ACADVL, ACADM, ACAD9, HADHA, EHHADH, ECHS1, HSD17B10, HADH, HADHB, ACAA2, ECH1, ECI1, ECI2

Subsystem: Beta oxidation of unsaturated fatty acids (n-7) (mitochondrial)